Lactobacillus rhamnosus strain Lr138 (Tjmoutinho/Lactobacillus): Nicotinate and nicotinamide metabolism
Organism: Lacticaseibacillus rhamnosus
10 reactions and 10 genes.
The model file names no subsystems; reactions are grouped by the subsystem or pathway that their identifiers have in BiGG, VMH, KEGG or MetaCyc, so a group may be only a fragment of its pathway.

1. N-Ribosylnicotinamide:orthophosphate ribosyltransferase, EC 2.4.2.1
   Phosphate + N-Ribosylnicotinamide ⇌ H+ + Nicotinamide + Ribose 1-phosphate  (cytosol)
   Genes: 47715_.SBML_DOT__peg_._1472

2. Nicotinamide amidohydrolase, EC 3.5.1.19, 3.5.1.4
   H2O + Nicotinamide → NH3 + Niacin  (cytosol)
   Genes: 47715_.SBML_DOT__peg_._50

3. Nicotinate D-ribonucleoside:orthophosphate ribosyltransferase, EC 2.4.2.1
   Phosphate + Nicotinate D-ribonucleoside ⇌ H+ + Niacin + Ribose 1-phosphate  (cytosol)
   Genes: 47715_.SBML_DOT__peg_._1472

4. Nicotinate D-ribonucleotide:diphosphate phosphoribosyltransferase, EC 2.4.2.11
   PPi + Nicotinate ribonucleotide ⇌ PRPP + Niacin  (cytosol)
   Genes: 47715_.SBML_DOT__peg_._51 or 47715_.SBML_DOT__peg_._950

5. Nicotinate-nucleotide:pyrophosphate phosphoribosyltransferase (carboxylating), EC 2.4.2.19
   H+ + PRPP + Quinolinate → CO2 + PPi + Nicotinate ribonucleotide  (cytosol)
   Genes: 47715_.SBML_DOT__peg_._416

6. ATP:nicotinamide-nucleotide adenylyltransferase, EC 2.7.7.1, 2.7.7.18
   ATP + Nicotinate ribonucleotide ⇌ PPi + Deamido-NAD  (cytosol)
   Genes: 47715_.SBML_DOT__peg_._2665 or 47715_.SBML_DOT__peg_._2665

7. deamido-NAD+:ammonia ligase (AMP-forming), EC 6.3.1.5, 6.3.5.1
   ATP + NH3 + Deamido-NAD → NAD + PPi + AMP + 2 H+  (cytosol)
   Genes: 47715_.SBML_DOT__peg_._2605 or 47715_.SBML_DOT__peg_._948

8. ATP:N-ribosylnicotinamide 5'-phosphotransferase, EC 2.7.1.22
   ATP + N-Ribosylnicotinamide ⇌ ADP + H+ + Nicotinamide ribonucleotide  (cytosol)
   Genes: 47715_.SBML_DOT__peg_._69

9. ATP:nicotinamide-nucleotide adenylyltransferase, EC 2.7.7.1, 2.7.7.18
   ATP + Nicotinamide ribonucleotide ⇌ NAD + PPi  (cytosol)
   Genes: 47715_.SBML_DOT__peg_._2665

10. ATP:NAD+ 2'-phosphotransferase, EC 2.7.1.23
   ATP + NAD ⇌ NADP + ADP + H+  (cytosol)
   Genes: 47715_.SBML_DOT__peg_._1930

Genes: 47715_.SBML_DOT__peg_._416, 47715_.SBML_DOT__peg_._50, 47715_.SBML_DOT__peg_._2665, 47715_.SBML_DOT__peg_._1472, 47715_.SBML_DOT__peg_._51, 47715_.SBML_DOT__peg_._950, 47715_.SBML_DOT__peg_._69, 47715_.SBML_DOT__peg_._1930, 47715_.SBML_DOT__peg_._2605, 47715_.SBML_DOT__peg_._948